Path2Models BMID000000142301: Fatty acid biosynthesis
Organism: Treponema pallidum subsp. pallidum str. Mexico A
1 reaction and 1 gene.
The model assigns no subsystems; reactions are grouped by the KEGG pathway of their KEGG reaction, so a group may be only a fragment of its pathway. Arrows are two-way because the pipeline did not curate directions.

reaction | equation | compartment | EC | gene rule | PMID
Palmitate:CoA ligase (AMP-forming) | diphosphate(3-) + AMP + palmitoyl-CoA <-> palmitate + CoA + ATP | intracellular | 6.2.1.12, 6.2.1.3 | TPAMA_0145 | -